One subsystem of SRR9220241.asm1 (Gibbons-Lab/2021_microbiome_course_data), a genome-scale metabolic model of an organism or community that the file does not name: 92 reactions and 43 genes.
The model file names no subsystems; reactions are grouped by the subsystem or pathway that their identifiers have in BiGG, VMH, KEGG or MetaCyc, so a group may be only a fragment of its pathway.

1. 3'-nucleotidase (UMP) (periplasm), EC 3.1.3.6
   3 UMP + H2O => Phosphate + Uridine  (periplasm)
   Genes: k141_8_9

2. 3'-nucleotidase (CMP) (periplasm), EC 3.1.3.6
   3 CMP + H2O => Cytidine + Phosphate  (periplasm)
   Genes: k141_8_9

3. 3'-nucleotidase (AMP) (periplasm), EC 3.1.3.6
   3 AMP + H2O => Adenosine + Phosphate  (periplasm)
   Genes: k141_8_9

4. 3'-nucleotidase (GMP) (periplasm), EC 3.1.3.6
   Guanosine 3 phosphate + H2O => Guanosine + Phosphate  (periplasm)
   Genes: k141_8_9

5. Adenylate kinase, EC 2.7.4.3
   AMP + ATP <=> 2 ADP  (cytosol)
   Genes: k141_18_366

6. Adentylate kinase (GTP), EC 2.7.4.10, 2.7.4.4
   AMP + GTP <=> ADP + GDP  (cytosol)
   Genes: k141_0_82 or k141_18_366

7. Adenylate cyclase, EC 4.6.1.1
   ATP => CAMP + Diphosphate  (cytosol)
   Genes: k141_18_396

8. 3',5'-cyclic-nucleotide phosphodiesterase, EC 3.1.4.17, 3.1.4.53
   CAMP + H2O => AMP + H+  (cytosol)
   Genes: k141_18_429

9. Adenosine kinase, EC 2.7.1.20, 2.7.1.74
   Adenosine + ATP => ADP + AMP + H+  (cytosol)
   Genes: k141_18_366

10. Ap4A synthetase, EC 2.7.7
   2 ATP + H+ => P1,P4-Bis(5'-adenosyl) tetraphosphate + Diphosphate  (cytosol)
   Genes: k141_18_404

11. Ap4A hydrolase, EC 3.6.1.41
   P1,P4-Bis(5'-adenosyl) tetraphosphate + H2O => 2 ADP + 2 H+  (cytosol)

12. ATP amine hydrolysis (spontaneous), EC 3.5.4.17, 3.5.4.18
   ATP + H2O + H+ => ITP + Ammonium  (cytosol)
   Genes: none (spontaneous)

13. Adentylate kinase (ITP)
   AMP + ITP <=> ADP + IDP  (cytosol)
   Genes: k141_18_366

14. Nucleoside triphosphate pyrophosphorylase (itp), EC 3.6.1.-, 3.6.1.8, 3.6.1.9
   H2O + ITP => H+ + IMP + Diphosphate  (cytosol)
   Genes: k141_0_391 or k141_18_245

15. Cytosine deaminase, EC 3.5.4.1
   Cytosine + H2O + H+ => Ammonium + Uracil  (cytosol)
   Genes: k141_0_119

16. Dihydrouracil dehydrogenase (NAD), EC 1.3.1.1
   5,6-dihydrouracil + NAD+ <=> H+ + NADH + Uracil  (cytosol)
   Genes: k141_18_53

17. Uracil phosphoribosyltransferase, EC 2.4.2.9
   5-Phospho-alpha-D-ribose 1-diphosphate + Uracil => Diphosphate + UMP  (cytosol)
   Genes: k141_18_134

18. 5'-nucleotidase (UMP), EC 3.1.3.5
   H2O + UMP => Phosphate + Uridine  (cytosol)
   Genes: k141_0_88

19. UMP kinase, EC 2.7.4.14, 2.7.4.22, 2.7.4.4
   ATP + UMP <=> ADP + UDP  (cytosol)
   Genes: k141_0_436 or k141_0_468 or (k141_0_436 and k141_0_468)

20. Cytidylate kinase (CMP), EC 2.7.4.14, 2.7.4.25
   ATP + CMP <=> ADP + CDP  (cytosol)
   Genes: k141_0_436

21. Nucleoside-diphosphate kinase (ATP:CDP), EC 2.7.4.6
   ATP + CDP <=> ADP + CTP  (cytosol)
   Genes: k141_18_366

22. Nucleoside-triphosphatase (CTP), EC 3.6.1.15, 3.6.1.5
   CTP + H2O => CDP + H+ + Phosphate  (cytosol)
   Genes: k141_18_246

23. Pyruvate kinase(4), EC 2.7.1.40
   CDP + H+ + Phosphoenolpyruvate => CTP + Pyruvate  (cytosol)
   Genes: k141_0_238

24. Nucleoside triphosphate pyrophosphorylase (ctp), EC 3.6.1.65, 3.6.1.8, 3.6.1.9
   CTP + H2O => CMP + H+ + Diphosphate  (cytosol)
   Genes: k141_0_391

25. Ribonucleoside triphosphate reductase  CTP, EC 1.17.4.2
   CTP + Reduced thioredoxin => DCTP + H2O + Oxidized thioredoxin  (cytosol)
   Genes: k141_7_41 or k141_9_253 or (k141_9_252 and k141_9_253)

26. DCTP deaminase, EC 3.5.4.13
   DCTP + H2O + H+ => DUTP + Ammonium  (cytosol)
   Genes: k141_12_14

27. DUTP diphosphatase, EC 3.6.1.-, 3.6.1.23, 3.6.1.9
   DUTP + H2O => DUMP + H+ + Diphosphate  (cytosol)
   Genes: k141_0_391 or k141_18_245 or k141_9_118 or k141_9_37

28. 5'-nucleotidase (dUMP), EC 3.1.3.5, 3.1.3.89
   DUMP + H2O => Deoxyuridine + Phosphate  (cytosol)
   Genes: k141_0_88

29. Deoxyuridine kinase (ATP:Deoxyuridine), EC 2.7.1.145, 2.7.1.21
   ATP + Deoxyuridine => ADP + DUMP + H+  (cytosol)

30. Thymidylate synthase, EC 2.1.1.45
   DUMP + 5,10-Methylenetetrahydrofolate => 7,8-Dihydrofolate + DTMP  (cytosol)
   Genes: k141_18_416

31. DTMP kinase, EC 2.7.4.12, 2.7.4.13, 2.7.4.9
   ATP + DTMP <=> ADP + DTDP  (cytosol)
   Genes: k141_18_177

32. Nucleoside-diphosphate kinase (ATP:dTDP), EC 2.7.4.6
   ATP + DTDP <=> ADP + DTTP  (cytosol)
   Genes: k141_18_366

33. Nucleoside triphosphate pyrophosphorylase (dttp), EC 3.6.1.19, 3.6.1.9
   DTTP + H2O => DTMP + H+ + Diphosphate  (cytosol)
   Genes: k141_0_391 or k141_9_118

34. 5'-nucleotidase (dTMP), EC 3.1.3.35, 3.1.3.5, 3.1.3.89
   DTMP + H2O => Phosphate + Thymidine  (cytosol)
   Genes: k141_0_88

35. Thymidine kinase (ATP:thymidine), EC 2.7.1.145, 2.7.1.21
   ATP + Thymidine => ADP + DTMP + H+  (cytosol)
   Genes: k141_18_177

36. Uridylate kinase (dUMP), EC 2.7.4.13, 2.7.4.4, 2.7.4.9
   ATP + DUMP <=> ADP + DUDP  (cytosol)
   Genes: k141_0_436 or k141_0_468 or k141_18_177

37. Nucleoside-diphosphate kinase (ATP:dUDP), EC 2.7.4.6
   ATP + DUDP <=> ADP + DUTP  (cytosol)
   Genes: k141_18_366

38. Nucleoside-diphosphate kinase (ATP:dCDP), EC 2.7.4.6
   ATP + DCDP <=> ADP + DCTP  (cytosol)
   Genes: k141_18_366

39. Nucleoside triphosphate pyrophosphorylase (dctp), EC 3.6.1.12, 3.6.1.65, 3.6.1.9
   DCTP + H2O => DCMP + H+ + Diphosphate  (cytosol)
   Genes: k141_0_391 or k141_9_118

40. Cytidylate kinase (dCMP), EC 2.7.4.13, 2.7.4.14, 2.7.4.25
   ATP + DCMP <=> ADP + DCDP  (cytosol)
   Genes: k141_0_436

41. Ribonucleoside-triphosphate reductase (CTP) (flavodoxin)
   CTP + Flavodoxin (reduced) - obsolete => DCTP + Flavodoxin (oxidized) - obsolete + H2O  (cytosol)
   Genes: k141_9_253 or (k141_9_252 and k141_9_253)

42. Ribonucleoside-diphosphate reductase (CDP), EC 1.17.4.1
   CDP + Reduced thioredoxin => DCDP + H2O + Oxidized thioredoxin  (cytosol)
   Genes: k141_0_300 or k141_7_41 or (k141_0_300 and k141_0_302)

43. Ribonucleoside-diphosphate reductase (CDP) (glutaredoxin)
   CDP + Glutaredoxin (reduced) => DCDP + Glutaredoxin (oxidized) + H2O  (cytosol)
   Genes: k141_0_300 and k141_0_302

44. Diguanylate cyclase
   2 GTP => Cyclic diguanosine monophosphate + 2 Diphosphate  (cytosol)
   Genes: k141_0_135 or k141_0_141 or k141_10_43 or k141_18_295 or k141_18_429

45. GTP diphosphohydrolase, EC 3.6.1.5
   GTP + 2 H2O => GMP + 2 H+ + 2 Phosphate  (cytosol)
   Genes: k141_9_36

46. Guanylate kinase (GMP:ATP), EC 2.7.4.8
   ATP + GMP <=> ADP + GDP  (cytosol)
   Genes: k141_0_82

47. GTP amine hydrolysis (spontaneous)
   GTP + H2O + H+ => Ammonium + XTP  (cytosol)
   Genes: none (spontaneous)

48. Nucleoside triphosphate pyrophosphorylase (xtp), EC 3.6.1.-, 3.6.1.66
   H2O + XTP => H+ + Diphosphate + Xanthosine 5'-phosphate  (cytosol)
   Genes: k141_0_391 or k141_18_245

49. Guanylate cyclase, EC 4.6.1.1, 4.6.1.2
   GTP => 3',5'-Cyclic GMP + Diphosphate  (cytosol)
   Genes: k141_0_135 or k141_10_43 or k141_18_429

50. 3',5'-cyclic-nucleotide phosphodiesterase, EC 3.1.4.17, 3.1.4.35
   3',5'-Cyclic GMP + H2O => GMP + H+  (cytosol)
   Genes: k141_10_43 or k141_18_429

51. Guanine deaminase, EC 3.5.4.3
   Guanine + H2O + H+ => Ammonium + Xanthine  (cytosol)
   Genes: k141_12_11

52. Xanthine phosphoribosyltransferase, EC 2.4.2.22, 2.4.2.8
   5-Phospho-alpha-D-ribose 1-diphosphate + Xanthine => Diphosphate + Xanthosine 5'-phosphate  (cytosol)
   Genes: k141_0_256 or k141_18_436

53. Guanine phosphoribosyltransferase, EC 2.4.2.22, 2.4.2.7, 2.4.2.8
   Guanine + 5-Phospho-alpha-D-ribose 1-diphosphate => GMP + Diphosphate  (cytosol)
   Genes: k141_0_444 or k141_18_436

54. Inosine hydrolase, EC 3.2.2.1, 3.2.2.2, 3.2.2.8
   H2O + Inosine => Hypoxanthine + D-Ribose  (cytosol)
   Genes: k141_0_59 or k141_16_29

55. Hypoxanthine phosphoribosyltransferase (Hypoxanthine), EC 2.4.2.8
   Hypoxanthine + 5-Phospho-alpha-D-ribose 1-diphosphate => IMP + Diphosphate  (cytosol)
   Genes: k141_18_436

56. Purine-nucleoside phosphorylase (Inosine), EC 2.4.2.1, 2.4.2.15
   Inosine + Phosphate <=> Hypoxanthine + Alpha-D-Ribose 1-phosphate  (cytosol)

57. Purine-nucleoside phosphorylase (Deoxyinosine), EC 2.4.2.1, 2.4.2.4
   Deoxyinosine + Phosphate <=> 2-Deoxy-D-ribose 1-phosphate + Hypoxanthine  (cytosol)

58. Purine-nucleoside phosphorylase (Adenosine), EC 2.4.2.1
   Adenosine + Phosphate <=> Adenine + Alpha-D-Ribose 1-phosphate  (cytosol)
   Genes: k141_18_293

59. Adenine phosphoribosyltransferase, EC 2.4.2.7, 2.4.2.8
   Adenine + 5-Phospho-alpha-D-ribose 1-diphosphate => AMP + Diphosphate  (cytosol)
   Genes: k141_0_444 or k141_18_436

60. Linear diguanylate phosphodiesterase
   5-Phosphoguanylyl(3->5)guanosine + H2O => 2 GMP + H+  (cytosol)
   Genes: k141_10_43

61. Nucleoside-diphosphate kinase (ATP:GDP), EC 2.7.4.6
   ATP + GDP <=> ADP + GTP  (cytosol)
   Genes: k141_18_366

62. Nucleoside-diphosphate kinase (ATP:UDP), EC 2.7.4.6
   ATP + UDP <=> ADP + UTP  (cytosol)
   Genes: k141_18_366

63. Nucleoside triphosphate pyrophosphorylase (utp), EC 3.6.1.8, 3.6.1.9
   H2O + UTP => H+ + Diphosphate + UMP  (cytosol)
   Genes: k141_0_391 or k141_18_245

64. Ribonucleoside triphosphate reductase  UTP, EC 1.17.4.2
   Reduced thioredoxin + UTP => DUTP + H2O + Oxidized thioredoxin  (cytosol)
   Genes: k141_7_41 or k141_9_253 or (k141_9_252 and k141_9_253)

65. Ribonucleoside-triphosphate reductase (UTP) (flavodoxin)
   Flavodoxin (reduced) - obsolete + UTP => DUTP + Flavodoxin (oxidized) - obsolete + H2O  (cytosol)
   Genes: k141_9_253 or (k141_9_252 and k141_9_253)

66. Nicotinate-nucleotide adenylyltransferase, EC 2.7.7.1, 2.7.7.18
   ATP + H+ + Nicotinate D-ribonucleotide <=> Deamino-NAD+ + Diphosphate  (cytosol)
   Genes: k141_0_476

67. 5'-nucleotidase (UMP), EC 3.1.3.5
   H2O + UMP => Phosphate + Uridine  (periplasm)
   Genes: k141_8_9

68. Nucleoside-triphosphatase (GTP), EC 3.6.1.15, 3.6.1.5, 3.6.5.1, 3.6.5.2, 3.6.5.3, 3.6.5.4, 3.6.5.5, 3.6.5.6
   GTP + H2O => GDP + H+ + Phosphate  (cytosol)
   Genes: k141_0_75 or k141_18_376 or k141_9_146 or (k141_0_75 and k141_0_76)

69. Nucleoside triphosphate pyrophosphorylase (gtp), EC 3.6.1.-, 3.6.1.8, 3.6.1.9
   GTP + H2O => GMP + H+ + Diphosphate  (cytosol)
   Genes: k141_0_300 or k141_0_391 or k141_18_245

70. Nucleoside triphosphate pyrophosphorylase (atp), EC 3.6.1.8, 3.6.1.9
   ATP + H2O => AMP + H+ + Diphosphate  (cytosol)
   Genes: k141_0_391

71. Pyruvate kinase(2), EC 2.7.1.40
   H+ + Phosphoenolpyruvate + UDP => Pyruvate + UTP  (cytosol)
   Genes: k141_0_238

72. Pyruvate kinase(3), EC 2.7.1.40
   GDP + H+ + Phosphoenolpyruvate => GTP + Pyruvate  (cytosol)
   Genes: k141_0_238

73. Ribonucleoside-diphosphate reductase (ADP), EC 1.17.4.1
   ADP + Reduced thioredoxin => DADP + H2O + Oxidized thioredoxin  (cytosol)
   Genes: k141_0_300 or k141_7_41 or (k141_0_300 and k141_0_302)

74. Deoxyadenylate kinase, EC 2.7.4.11, 2.7.4.13, 2.7.4.3
   ATP + DAMP <=> ADP + DADP  (cytosol)
   Genes: k141_18_366

75. Nucleoside-diphosphate kinase (ATP:dADP), EC 2.7.4.6
   ATP + DADP <=> ADP + DATP  (cytosol)
   Genes: k141_18_366

76. DATP amine hydrolysis (spontaneous)
   DATP + H2O + H+ => DITP(4-) + Ammonium  (cytosol)
   Genes: none (spontaneous)

77. Nucleoside triphosphate pyrophosphorylase (ditp), EC 3.6.1.-, 3.6.1.66
   DITP(4-) + H2O => DIMP C10H12N4O7P + H+ + Diphosphate  (cytosol)
   Genes: k141_0_391 or k141_18_245

78. 5'-nucleotidase (dIMP)
   DIMP C10H12N4O7P + H2O => Deoxyinosine + Phosphate  (cytosol)

79. Nucleoside triphosphate pyrophosphorylase (datp), EC 3.6.1.19, 3.6.1.9
   DATP + H2O => DAMP + H+ + Diphosphate  (cytosol)
   Genes: k141_0_391

80. Ribonucleoside-diphosphate reductase (ADP) (glutaredoxin)
   ADP + Glutaredoxin (reduced) => DADP + Glutaredoxin (oxidized) + H2O  (cytosol)
   Genes: k141_0_300 and k141_0_302

81. Ribonucleoside-diphosphate reductase (GDP), EC 1.17.4.1
   GDP + Reduced thioredoxin => DGDP + H2O + Oxidized thioredoxin  (cytosol)
   Genes: k141_0_300 or k141_7_41 or (k141_0_300 and k141_0_302)

82. Deoxyguanylate kinase (dGMP:ATP), EC 2.7.4.12, 2.7.4.13, 2.7.4.8
   ATP + DGMP <=> ADP + DGDP  (cytosol)
   Genes: k141_0_82

83. Nucleoside-diphosphate kinase (ATP:dGDP), EC 2.7.4.6
   ATP + DGDP <=> ADP + DGTP  (cytosol)
   Genes: k141_18_366

84. Nucleoside triphosphate pyrophosphorylase (dgtp), EC 3.6.1.-, 3.6.1.19, 3.6.1.9
   DGTP + H2O => DGMP + H+ + Diphosphate  (cytosol)
   Genes: k141_0_391 or k141_18_245

85. Ribonucleoside-diphosphate reductase (GDP) (glutaredoxin)
   GDP + Glutaredoxin (reduced) => DGDP + Glutaredoxin (oxidized) + H2O  (cytosol)
   Genes: k141_0_300 and k141_0_302

86. Ribonucleoside-diphosphate reductase (UDP), EC 1.17.4.1
   Reduced thioredoxin + UDP => DUDP + H2O + Oxidized thioredoxin  (cytosol)
   Genes: k141_0_300 or k141_0_391 or k141_7_41 or (k141_0_300 and k141_0_302)

87. Ribonucleoside-diphosphate reductase (UDP) (glutaredoxin)
   Glutaredoxin (reduced) + UDP => DUDP + Glutaredoxin (oxidized) + H2O  (cytosol)
   Genes: k141_0_300 and k141_0_302

88. Ribonucleoside triphosphate reductase  ATP, EC 1.17.4.2
   ATP + Reduced thioredoxin => DATP + H2O + Oxidized thioredoxin  (cytosol)
   Genes: k141_7_41 or k141_9_253 or (k141_9_252 and k141_9_253)

89. Ribonucleoside-triphosphate reductase (ATP) (flavodoxin)
   ATP + Flavodoxin (reduced) - obsolete => DATP + Flavodoxin (oxidized) - obsolete + H2O  (cytosol)
   Genes: k141_9_253 or (k141_9_252 and k141_9_253)

90. Ribonucleoside triphosphate reductase  GTP, EC 1.17.4.2
   GTP + Reduced thioredoxin => DGTP + H2O + Oxidized thioredoxin  (cytosol)
   Genes: k141_7_41 or k141_9_253 or (k141_9_252 and k141_9_253)

91. Ribonucleoside-triphosphate reductase (GTP) (flavodoxin)
   Flavodoxin (reduced) - obsolete + GTP => DGTP + Flavodoxin (oxidized) - obsolete + H2O  (cytosol)
   Genes: k141_9_253 or (k141_9_252 and k141_9_253)

92. Xanthosine hydrolase, EC 3.2.2.1
   H2O + Xanthosine => D-Ribose + Xanthine  (cytosol)
   Genes: k141_0_59

Genes: k141_8_9, k141_18_366, k141_0_82, k141_18_396, k141_0_444, k141_18_436, k141_18_404, k141_0_119, k141_0_436, k141_12_14, k141_0_135, k141_0_141, k141_10_43, k141_18_295, k141_18_429, k141_18_177, k141_18_53, k141_0_391, k141_18_245, k141_9_118, k141_9_37, k141_9_36, k141_12_11, k141_0_59, k141_16_29, k141_0_476, k141_0_88, k141_0_75, k141_18_376, k141_9_146, k141_0_76, k141_18_246, k141_0_300, k141_18_293, k141_0_238, k141_7_41, k141_0_302, k141_9_253, k141_9_252, k141_18_416, k141_0_468, k141_18_134, k141_0_256

Subsystem: Nucleotide Salvage Pathway